One subsystem of 1218108.3 (emmamglass/ProbioticsAndWomensHealth), a genome-scale metabolic model of Empedobacter brevis NBRC 14943 = ATCC 43319: 15 reactions and 27 genes.
The model file names no subsystems; reactions are grouped by the subsystem or pathway that their identifiers have in BiGG, VMH, KEGG or MetaCyc, so a group may be only a fragment of its pathway.
Gene identifiers with a prefix, such as fba:FIC_01582, appear to be sequence matches in KEGG and can belong to other species.

reaction | equation | compartment | EC | gene rule | PMID
Glyoxalase Ii | (R)-S-Lactoylglutathione + H2O ⇌ GSH + H+ + D-Lactate | cytosol | 3.1.2.6 | fba:FIC_01582 or hpel:HZS54_19465 or ebv:F0358_15305 or ebv:F0358_15315 or tki:TKV_c11480 or ebv:F0358_16325 or sht:KO02_01980 or ocn:CUC15_15040 or slc:SL103_03290 or mst:Msp_0611 | -
(R)-S-Lactoylglutathione methylglyoxal-lyase (isomerizing) | (R)-S-Lactoylglutathione ⇌ 2-Oxopropanal + GSH | cytosol | 4.4.1.5 | gwc:GWCH70_1275 or slk:SLUN_01480 or ebv:F0358_11630 or bpu:BPUM_0376 or bwd:CT694_19100 | -
(R)-Lactate Hydro-Lyase | H2O + 2-Oxopropanal → H+ + D-Lactate | cytosol | 4.2.1.130 | ebv:F0358_13370 | -
D-Lactate Dehydrogenase | NAD + D-Lactate ⇌ NADH + Pyruvate + H+ | cytosol | 1.1.1.28 | ebv:F0358_06855 | -
NTP:pyruvate O2-phosphotransferase | NTP + Pyruvate ⇌ NDP + Phosphoenolpyruvate + H+ | cytosol | 2.7.1.40 | ebv:F0358_04255 | -
Phosphoenolpyruvate Carboxylase | H2O + CO2 + Phosphoenolpyruvate ⇌ Phosphate + Oxaloacetate + H+ | cytosol | 4.1.1.31 | ebv:F0358_04960 | -
(S)-Malate:(acceptor) oxidoreductase | L-Malate + FAD ⇌ Oxaloacetate + FADH2 | cytosol | 1.1.5.4 | ebv:F0358_07570 | -
Pyruvate:Ubiquinone Oxidoreductase | Ferricytochrome b1 + H2O + Pyruvate ⇌ Ferrocytochrome b1 + CO2 + Acetate + 2 H+ | cytosol | 1.2.5.1 | ebv:F0358_04010 | -
ATP:acetate adenylyltransferase | ATP + Acetate → Acetyl adenylate + PPi | cytosol | 6.2.1.1 | ebv:F0358_08620 | -
Acetyl Adenylate:Coa Acetyltransferase | CoA + Acetyl adenylate ⇌ AMP + Acetyl-CoA + H+ | cytosol | 6.2.1.1 | ebv:F0358_08620 | -
Acetyl-CoA hydrolase | H2O + Acetyl-CoA → CoA + Acetate + H+ | cytosol | 3.1.2.1 | wvi:Weevi_0491 | -
Malate Synthase | H2O + Acetyl-CoA + Glyoxalate → CoA + H+ + L-Malate | cytosol | 2.3.3.9, 4.1.3.2 | ebv:F0358_10890 | -
Malate Dehydrogenase (Oxaloacetate Decarboxylating) (Nadp+) | NADP + L-Malate ⇌ NADPH + CO2 + Pyruvate | cytosol | 1.1.1.40 | ebv:F0358_01825 | -
L-Lactate Dehydrogenase (Ferricytochrome) | L-Lactate + 2 Cytochrome c3+ ⇌ Pyruvate + 2 H+ + 2 Cytochrome c2+ | cytosol | 1.1.2.3 | spiu:SPICUR_03650 | -
D-Lactaldehyde Dehydrogenase | D-Lactaldehyde + NAD ⇌ NADH + H+ + 2-Oxopropanal | cytosol | 1.1.1.21, 1.1.1.78, 1.1.1.79 | ebv:F0358_10425 | -

Genes: ebv:F0358_06855, ebv:F0358_04255, fba:FIC_01582, hpel:HZS54_19465, ebv:F0358_15305, ebv:F0358_15315, tki:TKV_c11480, ebv:F0358_16325, sht:KO02_01980, ocn:CUC15_15040, slc:SL103_03290, mst:Msp_0611, gwc:GWCH70_1275, slk:SLUN_01480, ebv:F0358_11630, bpu:BPUM_0376, bwd:CT694_19100, wvi:Weevi_0491, ebv:F0358_07570, ebv:F0358_10890, ebv:F0358_08620, ebv:F0358_04010, ebv:F0358_04960, spiu:SPICUR_03650, ebv:F0358_13370, ebv:F0358_10425, ebv:F0358_01825

Subsystem: Pyruvate metabolism